Fatty acid synthesis in an organism or community that the file does not name
Subsystem of universe_cyanobacteria (cdanielmachado/carveme), a genome-scale metabolic model of an organism or community that the file does not name. It holds 12 reactions.
The model file names no subsystems; reactions are grouped by the subsystem or pathway that their identifiers have in BiGG, VMH, KEGG or MetaCyc, so a group may be only a fragment of its pathway.

1. Fatty acid biosynthesis (n-C10:0)
   Acetoacetyl-ACP + 11 H+ + 3 Malonyl-[acyl-carrier protein] + 8 Nicotinamide adenine dinucleotide phosphate - reduced -> 3 Acyl carrier protein + 3 CO2 + Decanoyl-ACP (n-C10:0ACP) + 4 H2O + 8 Nicotinamide adenine dinucleotide phosphate  (cytosol)

2. C180SN
   Acetoacetyl-ACP + 23 H+ + 7 Malonyl-[acyl-carrier protein] + 16 Nicotinamide adenine dinucleotide phosphate - reduced -> 7 Acyl carrier protein + 7 CO2 + 8 H2O + 16 Nicotinamide adenine dinucleotide phosphate + Octadecanoyl-ACP (n-C18:0ACP)  (cytosol)

3. Fatty acid biosynthesis (n-C20:0)
   3 H+ + Malonyl-[acyl-carrier protein] + 2 Nicotinamide adenine dinucleotide phosphate - reduced + Octadecanoyl-ACP (n-C18:0ACP) -> Acyl carrier protein + Eicosanoyl-ACP (n-C20:0) + CO2 + H2O + 2 Nicotinamide adenine dinucleotide phosphate  (cytosol)

4. Fatty acid biosynthesis (n-C16:0)
   3 H+ + Malonyl-[acyl-carrier protein] + Myristoyl-ACP (n-C14:0ACP) + 2 Nicotinamide adenine dinucleotide phosphate - reduced -> Acyl carrier protein + CO2 + H2O + 2 Nicotinamide adenine dinucleotide phosphate + Palmitoyl-ACP (n-C16:0ACP)  (cytosol)

5. Fatty acid biosynthesis (n-C18:0)
   3 H+ + Malonyl-[acyl-carrier protein] + 2 Nicotinamide adenine dinucleotide phosphate - reduced + Palmitoyl-ACP (n-C16:0ACP) -> Acyl carrier protein + CO2 + H2O + 2 Nicotinamide adenine dinucleotide phosphate + Octadecanoyl-ACP (n-C18:0ACP)  (cytosol)

6. Fatty acid biosynthesis (n-C18:1)
   2 H+ + Malonyl-[acyl-carrier protein] + Nicotinamide adenine dinucleotide phosphate - reduced + Palmitoyl-ACP (n-C16:0ACP) -> Acyl carrier protein + CO2 + H2O + Nicotinamide adenine dinucleotide phosphate + Cis-octadec-11-enoyl-[acyl-carrier protein] (n-C18:1)  (cytosol)

7. 3-hydroxy-octadecanoyl-ACP synthesis
   2 H+ + Malonyl-[acyl-carrier protein] + Nicotinamide adenine dinucleotide phosphate - reduced + Palmitoyl-ACP (n-C16:0ACP) -> (R)-3-Hydroxyoctadecanoyl-[acyl-carrier protein] + Acyl carrier protein + CO2 + Nicotinamide adenine dinucleotide phosphate  (cytosol)

8. Fatty acid biosynthesis (n-C16:1)
   2 H+ + Malonyl-[acyl-carrier protein] + Myristoyl-ACP (n-C14:0ACP) + Nicotinamide adenine dinucleotide phosphate - reduced -> Acyl carrier protein + CO2 + H2O + Cis-hexadec-9-enoyl-[acyl-carrier protein] (n-C16:1) + Nicotinamide adenine dinucleotide phosphate  (cytosol)

9. B-ketoacyl synthetase (octadecanoate), EC 2.3.1.41
   Acetyl-CoA + 23 H+ + 8 Malonyl CoA + 16 Nicotinamide adenine dinucleotide phosphate - reduced -> 8 CO2 + 9 Coenzyme A + 7 H2O + 16 Nicotinamide adenine dinucleotide phosphate + Octadecanoate (n-C18:0)  (cytosol)

10. B-ketoacyl synthetase (n-C18:1)
   Acetyl-CoA + 22 H+ + 8 Malonyl CoA + 15 Nicotinamide adenine dinucleotide phosphate - reduced -> 8 CO2 + 9 Coenzyme A + 7 H2O + 15 Nicotinamide adenine dinucleotide phosphate + Octadecenoate (n-C18:1)  (cytosol)

11. B-ketoacyl synthetase (n-C16:1)
   Acetyl-CoA + 19 H+ + 7 Malonyl CoA + 13 Nicotinamide adenine dinucleotide phosphate - reduced -> 7 CO2 + 8 Coenzyme A + 6 H2O + Hexadecenoate (n-C16:1) + 13 Nicotinamide adenine dinucleotide phosphate  (cytosol)

12. 3-hydroxy-palmetoyl-ACP synthesis
   2 H+ + Malonyl-[acyl-carrier protein] + Myristoyl-ACP (n-C14:0ACP) + Nicotinamide adenine dinucleotide phosphate - reduced -> R-3-hydroxypalmitoyl-[acyl-carrier protein] + Acyl carrier protein + CO2 + Nicotinamide adenine dinucleotide phosphate  (cytosol)